# Cardiolipin Biosynthesis CL(16:1(9Z)/20:4(5Z,8Z,11Z,14Z)/18:1(9Z)/18:1(11Z)) (SMP0093250, PW094271)

Organism: Rattus norvegicus
Category: Metabolite Pathway / Metabolic

## Reactions
1. NADH + Dihydroxyacetone phosphate + Hydrogen Ion => NAD + Glycerol 3-phosphate; catalyst: Glycerol-3-phosphate dehydrogenase [NAD(+)], cytoplasmic (Gpd1l)
2. Palmitoleyl-CoA + Glycerol 3-phosphate => Coenzyme A + LPA(16:1(9Z)/0:0); catalyst: Glycerol-3-phosphate acyltransferase 2, mitochondrial (Gpat2)
3. LPA(16:1(9Z)/0:0) + Arachidonyl-CoA => Coenzyme A + PA(16:1(9Z)/20:4(5Z,8Z,11Z,14Z)); catalyst: 1-acylglycerol-3-phosphate O-acyltransferase 1
4. Transport: PA(16:1(9Z)/20:4(5Z,8Z,11Z,14Z)) [Mitochondrial Outer Membrane] => PA(16:1(9Z)/20:4(5Z,8Z,11Z,14Z)) [Mitochondrial Inner Membrane]
5. Cytidine triphosphate + PA(16:1(9Z)/20:4(5Z,8Z,11Z,14Z)) => Pyrophosphate + CDP-DG(16:1(9Z)/20:4(5Z,8Z,11Z,14Z)); catalyst: Phosphatidate cytidylyltransferase (Cds2); EC 2.7.7.41
6. CDP-DG(16:1(9Z)/20:4(5Z,8Z,11Z,14Z)) + Glycerol 3-phosphate => Cytidine monophosphate + PGP(16:1(9Z)/20:4(5Z,8Z,11Z,14Z)); catalyst: CDP-diacylglycerol--glycerol-3-phosphate 3-phosphatidyltransferase (Pgs1); EC 2.7.8.5
7. Water + PGP(16:1(9Z)/20:4(5Z,8Z,11Z,14Z)) => Phosphate + PG(16:1(9Z)/20:4(5Z,8Z,11Z,14Z)); catalyst: Phosphatidylglycerophosphatase and protein-tyrosine phosphatase 1 (Ptpmt1)
8. CDP-DG(18:1(9Z)/18:1(11Z)) + PG(16:1(9Z)/20:4(5Z,8Z,11Z,14Z)) => Cytidine monophosphate + CL(16:1(9Z)/20:4(5Z,8Z,11Z,14Z)/18:1(9Z)/18:1(11Z)); catalyst: Cardiolipin synthase (CMP-forming) (Crls1)

## Linked pathways
Glycolysis via Dihydroxyacetone phosphate

## Proteins
Phosphatidate cytidylyltransferase (Cds2, G3V8W2); Phosphatidylglycerophosphatase and protein-tyrosine phosphatase 1 (Ptpmt1, G3V7B6); CDP-diacylglycerol--glycerol-3-phosphate 3-phosphatidyltransferase (Pgs1, D4A5W8); Cardiolipin synthase (CMP-forming) (Crls1, Q5U2V5); Glycerol-3-phosphate dehydrogenase [NAD(+)] (Gpd1l, D3ZAP9); Glycerol-3-phosphate acyltransferase 2, mitochondrial (Gpat2, D3ZI76); 1-acylglycerol-3-phosphate O-acyltransferase 1

## Metabolites
Arachidonyl-CoA; CDP-DG(16:1(9Z)/20:4(5Z,8Z,11Z,14Z)); CDP-DG(18:1(9Z)/18:1(11Z)); CL(16:1(9Z)/20:4(5Z,8Z,11Z,14Z)/18:1(9Z)/18:1(11Z)); Coenzyme A; Cytidine monophosphate; Cytidine triphosphate; Dihydroxyacetone phosphate; Glycerol 3-phosphate; Hydrogen Ion; LPA(16:1(9Z)/0:0); NAD; NADH; PA(16:1(9Z)/20:4(5Z,8Z,11Z,14Z)); PG(16:1(9Z)/20:4(5Z,8Z,11Z,14Z)); PGP(16:1(9Z)/20:4(5Z,8Z,11Z,14Z)); Palmitoleyl-CoA; Phosphate; Pyrophosphate; Water

## Description
Cardiolipin (CL) is an important component of the inner mitochondrial membrane where it constitutes about 20% of the total lipid composition. It is essential for the optimal function of numerous enzymes that are involved in mitochondrial energy metabolism (Wikipedia). Cardiolipin biosynthesis occurs mainly in the mitochondria, but there also exists an alternative synthesis route for CDP-diacylglycerol that takes place in the endoplasmic reticulum. This second route may supplement this pathway. All membrane-localized enzymes are coloured dark green in the image. First, dihydroxyacetone phosphate (or glycerone phosphate) from glycolysis is used by the cytosolic enzyme glycerol-3-phosphate dehydrogenase [NAD(+)] to synthesize sn-glycerol 3-phosphate. Second, the mitochondrial outer membrane enzyme glycerol-3-phosphate acyltransferase esterifies an acyl-group to the sn-1 position of sn-glycerol 3-phosphate to form 1-acyl-sn-glycerol 3-phosphate (lysophosphatidic acid or LPA). Third, the enzyme 1-acyl-sn-glycerol-3-phosphate acyltransferase converts LPA into phosphatidic acid (PA or 1,2-diacyl-sn-glycerol 3-phosphate) by esterifying an acyl-group to the sn-2 position of the glycerol backbone. PA is then transferred to the inner mitochondrial membrane to continue cardiolipin synthesis. Fourth, magnesium-dependent phosphatidate cytidylyltransferase catalyzes the conversion of PA into CDP-diacylglycerol. Fifth, CDP-diacylglycerol--glycerol-3-phosphate 3-phosphatidyltransferase synthesizes phosphatidylglycerophosphate (PGP). Sixth, phosphatidylglycerophosphatase and protein-tyrosine phosphatase dephosphorylates PGP to form phosphatidylglycerol (PG). Last, cardiolipin synthase catalyzes the synthesis of cardiolipin by transferring a phosphatidyl group from a second CDP-diacylglycerol to PG. It requires a divalent metal cation cofactor.

## References
PMID 15057822, PMID 22673903, PMID 15489334, PMID 15632090